AGORA2 Enterococcus faecalis ERV81: genome-scale metabolic model of Enterococcus faecalis ERV81 (version 2.01)
AGORA2 reconstructs the metabolism of human-associated microbes: drafts from KBase/ModelSEED refined with the DEMETER pipeline (Heinken et al. 2023, PMID 36658342).

The model has 1563 reactions, 1476 metabolites and 1130 genes. Metabolites by compartment: cytosol 1301, extracellular space 175.

Subsystems (reactions, genes):
- Exchange/demand reaction: 189, 137
- Transport, extracellular: 178, 193
- Glycerophospholipid metabolism: 175, 60
- Fatty acid synthesis: 117, 7
- Nucleotide interconversion: 77, 59
- Cell wall biosynthesis: 67, 48
- Glycolysis/gluconeogenesis: 35, 64
- Xenobiotics metabolism: 32, 29
- Folate metabolism: 27, 32
- Pentose phosphate pathway: 26, 33
- Pyruvate metabolism: 25, 46
- Ubiquinone and other terpenoid-quinone biosynthesis: 25, 13
- Arginine and proline metabolism: 23, 38
- Purine catabolism: 23, 31
- Pyrimidine synthesis: 22, 19
- Pyrimidine catabolism: 20, 21
- Methionine and cysteine metabolism: 19, 30
- Fructose and mannose metabolism: 18, 29
- Peptide metabolism: 18, 2
- Flavonoid, isoflavonoid, and polyphenol metabolism: 18, 19
- Valine, leucine, and isoleucine metabolism: 17, 11
- Reactions with no subsystem: 16, 19
- Aminosugar metabolism: 15, 25
- Pentose and glucuronate interconversions: 14, 22
- NAD metabolism: 14, 17
- Miscellaneous: 13, 19
- Glycine, serine, alanine, and threonine metabolism: 13, 18
- Starch and sucrose metabolism: 13, 19
- Phenylalanine metabolism: 13, 16
- CoA synthesis: 12, 16
- Vitamin B12 metabolism: 12, 2
- Purine synthesis: 11, 13
- Terpenoid backbone biosynthesis: 11, 13
- Galactose metabolism: 10, 19
- Thiamine metabolism: 10, 20
- Lysine metabolism: 9, 14
- Propanoate metabolism: 9, 15
- Alanine and aspartate metabolism: 8, 9
- Glutamate metabolism: 8, 11
- Tyrosine metabolism: 7, 14
- Heme synthesis: 7, 1
- Vitamin B2 metabolism: 7, 13
- Squalene and cholesterol synthesis: 7, 14
- Glyoxylate and dicarboxylate metabolism: 6, 6
- Tryptophan metabolism: 6, 5
- Vitamin B6 metabolism: 6, 7
- Beta-alanine metabolism: 6, 11
- Sulfur metabolism: 6, 15
- Sphingolipid metabolism: 6, 10
- Drug metabolism: 6, 7
- Glutathione metabolism: 6, 8
- Plant polysaccharide degradation: 5, 3
- Fatty acid oxidation: 5, 10
- N-glycan degradation: 5, 8
- Citric acid cycle: 5, 7
- Nucleotide sugar metabolism: 5, 12
- Cholesterol metabolism: 5, 6
- Urea cycle: 5, 5
- O-glycan degradation: 5, 6
- Inositol phosphate metabolism: 5, 5
- Selenoamino acid metabolism: 5, 7
- Nucleotide salvage pathway: 4, 8
- Histidine metabolism: 4, 5
- Vitamin A metabolism: 4, 8
- Benzoate degradation: 3, 2
- Zeatin biosynthesis: 3, 3
- Butanoate metabolism: 3, 4
- Biotin metabolism: 3, 7
- ROS detoxification: 3, 6
- Others: 3, 6
- Cyanoamino acid metabolism: 2, 3
- Tropane, piperidine and pyridine alkaloid biosynthesis: 2, 1
- Ascorbate and aldarate metabolism: 2, 5
- Atrazine degradation: 2, 4
- C5-branched dibasic acid metabolism: 2, 3
- Vitamin C metabolism: 2, 1
- Bile acid metabolism: 2, 7
- Geraniol degradation: 2, 4
- tRNA Charging: 2, 1
- Lipopolysaccharide biosynthesis: 2, 3
- Histone phosphorylation: 2, 4
- Limonene and pinene degradation: 2, 2
- Unassigned: 2, 9
- Taurine and hypotaurine metabolism: 2, 2
- Carbon fixation pathways in prokaryotes: 1, 1
- Aminobenzoate degradation: 1, 3
- Methane metabolism: 1, 2
- Caffeine metabolism: 1, 1
- Toluene degradation: 1, 1
- Nicotine degradation: 1, 1
- Heparan sulfate degradation: 1, 2
- Tetrahydrobiopterin metabolism: 1, 1
- Xylene degradation: 1, 1
- Glycosphingolipid metabolism: 1, 2
- Biosynthesis of siderophore group nonribosomal peptides: 1, 2
- Primary amine metabolism: 1, 3
- Chloroalkane and chloroalkene degradation: 1, 1
- Oxidative phosphorylation: 1, 2
- Lipoate metabolism: 1, 2
- CoA catabolism: 1, 1
- Bile acid synthesis: 1, 5